One subsystem of PR_LR_Cellulose (itsamit/BovineGut), a genome-scale metabolic model of an organism or community that the file does not name: 8 reactions and 5 genes.
The model file names no subsystems; reactions are grouped by the subsystem or pathway that their identifiers have in BiGG, VMH, KEGG or MetaCyc, so a group may be only a fragment of its pathway.

1. N-Acetyl-beta-alanine amidohydrolase, EC 3.5.1.21
   N-Acetyl-beta-alanine + H2O ⇌ beta-Alanine + Acetate  (c0lr)
   Genes: fig|6666666.1104740.peg.483

2. (R)-Pantoate:beta-alanine ligase (AMP-forming), EC 6.3.2.1
   Pantoate + ATP + beta-Alanine → PPi + AMP + 2 H+ + PAN  (c0lr)

3. beta alanyl CoA ammonia lyase acryloyl CoA forming, EC 4.3.1.6
   beta-Alanyl-CoA ⇌ Acrylyl-CoA + NH3  (c0lr)
   Genes: fig|6666666.1104740.peg.2129

4. L-aspartate 1-carboxy-lyase (beta-alanine-forming), EC 4.1.1.11, 4.1.1.15
   L-Aspartate + H+ → CO2 + beta-Alanine  (c0lr)

5. beta alanyl CoA ammonia lyase acryloyl CoA forming, EC 4.3.1.6
   beta-Alanyl-CoA ⇌ Acrylyl-CoA + NH3  (c0pr)
   Genes: fig|6666666.670881.peg.2503

6. L aspartate 1 carboxy lyase beta alanine forming, EC 4.1.1.11, 4.1.1.15
   L-Aspartate + H+ → CO2 + beta-Alanine  (c0pr)
   Genes: fig|6666666.670881.peg.2568

7. Pantoate beta alanine ligase AMP forming, EC 6.3.2.1
   ATP + beta-Alanine + Pantoate → PPi + AMP + 2 H+ + PAN  (c0pr)
   Genes: fig|6666666.670881.peg.2567

8. beta-alanine:2-oxoglutarate aminotransferase, EC 2.6.1.19, 2.6.1.55
   2-Oxoglutarate + beta-Alanine ⇌ L-Glutamate + 3-Oxopropanoate  (c0pr)

Genes: fig|6666666.1104740.peg.483, fig|6666666.1104740.peg.2129, fig|6666666.670881.peg.2503, fig|6666666.670881.peg.2568, fig|6666666.670881.peg.2567

Subsystem: beta-Alanine metabolism